Transport in Gardnerella vaginalis
Subsystem of 2702.482 (emmamglass/bacterialvaginosis_interactions), a genome-scale metabolic model of Gardnerella vaginalis. It holds 61 reactions.
The model file names no subsystems; reactions are grouped by the subsystem or pathway that their identifiers have in BiGG, VMH, KEGG or MetaCyc, so a group may be only a fragment of its pathway.

- tetracosanoate [extracellular] <-> tetracosanoate [cytosol]. fatty acid peroxisomal transport, no gene assigned.
- Celloheptaose [extracellular] <-> Celloheptaose [cytosol]. Trans-Rxnavi-26433.Ce.Brachyexp.Cpd0-1133_Cpd0-1133, no gene assigned.
- L-alanine-D-glutamate-meso-2,6-diaminoheptanedioate-D-alanine [extracellular] <-> L-alanine-D-glutamate-meso-2,6-diaminoheptanedioate-D-alanine [cytosol]. LalaDgluMdapDala (pentapeptide) transport via diffusion (extracellular to periplasm), no gene assigned.
- Acetyl-ACP [extracellular] <-> Acetyl-ACP [cytosol]. Acyl-[acyl-carrier-protein] transporter, mitochondrial, no gene assigned.
- L-ala-L-his [extracellular] <-> L-ala-L-his [cytosol]. Dipeptide transport (ala-his), no gene assigned.
- hexadecanoyl-acp [extracellular] <-> hexadecanoyl-acp [cytosol]. Acyl-[acyl-carrier-protein] transporter, mitochondrial, no gene assigned.
- Mn2+ [extracellular] <-> Mn2+ [cytosol]. manganese transport in via permease (no H+), no gene assigned.
- fructoselysine [extracellular] <-> fructoselysine [cytosol]. fructoselysine transporter via diffusion (extracellular), no gene assigned.
- fructoselysine [extracellular] + H+ [extracellular] <-> H+ [cytosol] + fructoselysine [cytosol]. Fructoselysine transport via proton symport (periplasm), no gene assigned.
- Oxaloacetate [extracellular] + H+ [extracellular] + 2 Na+ [extracellular] <-> 2 Na+ [cytosol] + CO2 [cytosol] + Pyruvate [cytosol]. rxn43341_c (EC 7.2.4.2), no gene assigned.
- Sulfite [extracellular] + 3 methymenaquinol 7 [extracellular] <-> 3 methylmenaquinone 7 [cytosol] + 3 H2O [cytosol] + H2S [cytosol]. Sulfite Reductase (methylmenaquinone), no gene assigned.
- Tetrathionate [extracellular] + methymenaquinol 7 [extracellular] <-> 2 H2S2O3 [cytosol] + methylmenaquinone 7 [cytosol]. Tetrathionate Reductase, no gene assigned.
- 2 fe3 [extracellular] + methymenaquinol 7 [extracellular] <-> 2 Fe2+ [cytosol] + 2 H+ [cytosol] + methylmenaquinone 7 [cytosol]. Fe (III) Reductase (methylmenaquinone 7: 2H per 2 e-), no gene assigned.
- methymenaquinol 7 [extracellular] + 2 Co3+ [extracellular] <-> 2 H+ [cytosol] + 2 Co2+ [cytosol] + methylmenaquinone 7 [cytosol]. Co(III) Reductase: S. oneidensis, no gene assigned.
- H+ [extracellular] + Co2+ [extracellular] <-> H+ [cytosol] + Co2+ [cytosol]. cobalt (Co+2) transport out via proton antiport (periplasm), no gene assigned.
- L-met-L-ala [extracellular] <-> L-met-L-ala [cytosol]. Dipeptide transport (met-ala), no gene assigned.
- L-Prolinylglycine [extracellular] <-> L-Prolinylglycine [cytosol]. L-Prolinylglycine transport via diffusion (extracellular to periplasm), no gene assigned.
- 3MOP [extracellular] <-> 3MOP [cytosol]. 3-Methyl-2-oxopentanoate transport, diffusion, mitochondrial, no gene assigned.
- L-ala-L-gln [extracellular] <-> L-ala-L-gln [cytosol]. Dipeptide transport (ala-gln), no gene assigned.
- Supraene [extracellular] <-> Supraene [cytosol]. squalene endoplamic reticular transport, no gene assigned.
- Tetradecenoyl-CoA [extracellular] + H2O [extracellular] + ATP [cytosol] <-> Tetradecenoyl-CoA [cytosol] + ADP [cytosol] + Phosphate [cytosol] + H+ [cytosol]. fatty acid peroxisomal transport via ABC system, no gene assigned.
- Citrate [extracellular] + Oxaloacetate [extracellular] + H+ [extracellular] <-> Oxaloacetate [cytosol] + H+ [cytosol] + Citrate [cytosol]. JM_Cre_733, no gene assigned.
- 2 Cl- [extracellular] + H+ [extracellular] <-> H+ [cytosol] + 2 Cl- [cytosol]. Chloride/Proton Antiport, no gene assigned.
- Dethiobiotin [extracellular] <-> Dethiobiotin [cytosol]. Transport of dethiobiotin, mitochondrial, no gene assigned.
- Malonyl-CoA [extracellular] <-> Malonyl-CoA [cytosol]. -, no gene assigned.
- Sulfite [extracellular] <-> Sulfite [cytosol]. sulfite transport via diffusion (extracellular to periplasm), no gene assigned.
- Sphinganine 1-phosphate [extracellular] <-> Sphinganine 1-phosphate [cytosol]. sphinganine 1-phosphate endoplasmic reticular transport, no gene assigned.
- 5-Methyltetrahydrofolate [extracellular] <-> 5-Methyltetrahydrofolate [cytosol]. 5-Methyltetrahydrofolate transport via diffusion, no gene assigned.
- Selenocysteine [extracellular] <-> Selenocysteine [cytosol]. TRANS-RXN0-480.cp, no gene assigned.
- TPP [extracellular] <-> TPP [cytosol]. Thiamine Diphosphate Transport (Plastidial Membrane), no gene assigned.
- Mg [extracellular] <-> Mg [cytosol]. magnesium transport in/out via permease (no H+) (EC 1.A.35.-.-), no gene assigned.
- L-ala-L-leu [extracellular] <-> L-ala-L-leu [cytosol]. Dipeptide transport (ala-leu), no gene assigned.
- Ala-Ala [extracellular] <-> Ala-Ala [cytosol]. Trans-Rxnbwi-115486.Ce.Maizeexp.D-Ala-D-Ala_D-Ala-D-Ala, no gene assigned.
- Farnesylfarnesylgeraniol [extracellular] <-> Farnesylfarnesylgeraniol [cytosol]. all-trans-Octaprenyl diphosphate, no gene assigned.
- 3-Methyl-2-oxobutanoate [extracellular] <-> 3-Methyl-2-oxobutanoate [cytosol]. 3-methyl-2-oxobutanoate transport, diffusion, mitochondrial, no gene assigned.
- Selenite [extracellular] + H2O [extracellular] + ATP [cytosol] <-> ADP [cytosol] + Phosphate [cytosol] + H+ [cytosol] + Selenite [cytosol]. TRANS-RXN0-479.cp, no gene assigned.
- Catechol [extracellular] <-> Catechol [cytosol]. catechol transport via diffusion ( periplasm), no gene assigned.
- dAMP [extracellular] <-> dAMP [cytosol]. dAMP transport via diffusion (extracellular to periplasm), no gene assigned.
- Ca2+ [extracellular] <-> Ca2+ [cytosol]. calcium (Ca+2) transport via diffusion (extracellular to periplasm), no gene assigned.
- UDP-N-acetylglucosamine [extracellular] <-> UDP-N-acetylglucosamine [cytosol]. UDP-N-acetyl-D-glucosamine transport via diffusion (extracellular to periplasm), no gene assigned.
- Farnesyldiphosphate [extracellular] <-> Farnesyldiphosphate [cytosol]. farnesyl diphosphate transport (mitochondrial), no gene assigned.
- FADH2 [extracellular] <-> FADH2 [cytosol]. Intracellular_FADH2_transport, no gene assigned.
- 2 H+ [extracellular] + 2 L-Cysteine [extracellular] <-> 2 H+ [cytosol] + 2 L-Cysteine [cytosol]. Cotransport of L-cysteine and H+, no gene assigned.
- L-Aspartate [extracellular] + Na+ [extracellular] <-> L-Aspartate [cytosol] + Na+ [cytosol]. Aspartate:Na+ symporter, no gene assigned.
- 2 Glycine [extracellular] + 2 H+ [extracellular] <-> 2 Glycine [cytosol] + 2 H+ [cytosol]. Cotransport of L-glycine and H+, no gene assigned.
- 2 L-Alanine [extracellular] + 2 H+ [extracellular] <-> 2 L-Alanine [cytosol] + 2 H+ [cytosol]. Cotransport of L-alanine and H+, no gene assigned.
- H+ [extracellular] + L-Valine [extracellular] <-> H+ [cytosol] + L-Valine [cytosol]. Trans-Rxnbwi-115637.Ce.Maizeexp.Val_Val, no gene assigned.
- L-Lysine [extracellular] + H+ [extracellular] <-> L-Lysine [cytosol] + H+ [cytosol]. L-lysine transport in via proton symport (periplasm), no gene assigned.
- 2 L-Phenylalanine [extracellular] + 2 H+ [extracellular] <-> 2 L-Phenylalanine [cytosol] + 2 H+ [cytosol]. Cotransport of L-phenylalanine and H+, no gene assigned.
- 2 H+ [extracellular] + 2 L-Leucine [extracellular] <-> 2 H+ [cytosol] + 2 L-Leucine [cytosol]. Cotransport of L-leucine and H+, no gene assigned.
- H+ [extracellular] + L-Isoleucine [extracellular] <-> H+ [cytosol] + L-Isoleucine [cytosol]. Trans-Rxnbwi-115637.Ce.Maizeexp.Ile_Ile, no gene assigned.
- L-Asparagine [extracellular] <-> L-Asparagine [cytosol]. Trans-Rxnbwi-115362.Ce.Maizeexp.Asn_Asn, no gene assigned.
- H+ [extracellular] + L-Threonine [extracellular] <-> H+ [cytosol] + L-Threonine [cytosol]. Trans-Rxnbwi-115637.Ce.Maizeexp.Thr_Thr, no gene assigned.
- D-Glucose [extracellular] + Phosphoenolpyruvate [cytosol] -> Pyruvate [cytosol] + D-glucose-6-phosphate [cytosol]. D-Glucose Transport Via Pep:Pyr Pts, no gene assigned.
- L-Arginine [extracellular] + L-Glutamine [extracellular] <-> L-Arginine [cytosol] + L-Glutamine [cytosol]. sodium independent glutamine/arginine exchange, no gene assigned.
- L-Tryptophan [extracellular] + H+ [extracellular] <-> L-Tryptophan [cytosol] + H+ [cytosol]. Trans-Rxnbwi-115637.Ce.Maizeexp.Trp_Trp (EC 2.A.3.1.-), no gene assigned.
- 2 L-Methionine [extracellular] + 2 H+ [extracellular] <-> 2 L-Methionine [cytosol] + 2 H+ [cytosol]. Cotransport of L-methionine and H+, no gene assigned.
- L-Glutamate [extracellular] + L-Proline [extracellular] <-> L-Glutamate [cytosol] + L-Proline [cytosol]. -, no gene assigned.
- 2 L-Serine [extracellular] + 2 H+ [extracellular] <-> 2 L-Serine [cytosol] + 2 H+ [cytosol]. Cotransport of L-serine and H+, no gene assigned.
- 2 H+ [extracellular] + 2 L-Histidine [extracellular] <-> 2 H+ [cytosol] + 2 L-Histidine [cytosol]. Cotransport of L-histidine and H+, no gene assigned.
- L-Tyrosine [extracellular] + H+ [extracellular] <-> H+ [cytosol] + L-Tyrosine [cytosol]. Trans-Rxnbwi-115637.Ce.Maizeexp.Tyr_Tyr (EC 2.A.3.1.-), no gene assigned.